One subsystem of pichia (ISCB-Academy/ISCB-Academy-Tutorial-Community-Modelling), a genome-scale metabolic model of an organism or community that the file does not name: 12 reactions and 11 genes.

1. porphobilinogen synthase, EC 4.2.1.24
   2 5-Amino-4-oxopentanoate → 2 H2O + H+ + Porphobilinogen  (cytoplasm)
   Genes: PICST_54024

2. hydroxymethylbilane synthase, EC 2.5.1.61
   H2O + 4 Porphobilinogen → 4 Ammonium + Hydroxymethylbilane  (cytoplasm)
   Genes: PICST_47071

3. uroporphyrinogen-III synthase, EC 4.2.1.75
   Hydroxymethylbilane → H2O + Uroporphyrinogen III  (cytoplasm)
   Genes: PICST_59732

4. uroporphyrinogen methyltransferase, EC 2.1.1.107
   2 S-Adenosyl-L-methionine + Uroporphyrinogen III → H+ + 2 S-Adenosyl-L-homocysteine + dihydrosirohydrochlorin  (cytoplasm)
   Genes: PICST_31820

5. sirohydrochlorin dehydrogenase, EC 1.3.1.76
   Nicotinamide adenine dinucleotide phosphate + dihydrosirohydrochlorin → H+ + Nicotinamide adenine dinucleotide phosphate - reduced + sirohydrochlorin  (cytoplasm)
   Genes: PICST_63116

6. sirohydrochlorin ferrochetalase, EC 4.99.1.4
   Fe2+ + sirohydrochlorin → 3 H+ + Siroheme  (cytoplasm)
   Genes: PICST_63116

7. uroporphyrinogen decarboxylase (uroporphyrinogen III), EC 4.1.1.37
   4 H+ + Uroporphyrinogen III → 4 CO2 + Coproporphyrinogen III  (cytoplasm)
   Genes: PICST_46716

8. coproporphyrinogen oxidase (O2 required), EC 1.3.3.3
   2 H+ + O2 + Coproporphyrinogen III → 2 H2O + 2 CO2 + Protoporphyrinogen IX  (cytoplasm)
   Genes: PICST_64368

9. protoporphyrinogen oxidase, mitochondrial, EC 1.3.3.4
   3 O2 + 2 Protoporphyrinogen IX → 6 H2O + 2 Protoporphyrin  (mitochondrion)
   Genes: PICST_55152

10. Ferrochelatase, mitochondrial, EC 4.99.1.1
   Fe2+ + Protoporphyrin → 2 H+ + Protoheme  (mitochondrion)
   Genes: PICST_36859

11. Heme O synthase, mitochondrial, EC 2.5.1.-
   H2O + Protoheme + Farnesyl diphosphate → Diphosphate + Heme O  (mitochondrion)
   Genes: PICST_47531

12. Heme O monooxygenase, mitochondrial
   O2 + Nicotinamide adenine dinucleotide - reduced + Heme O → H2O + Nicotinamide adenine dinucleotide + Heme A  (mitochondrion)
   Genes: PICST_84097

Subsystem: Porphyrin and chlorophyll metabolism